# Bacterial secretion system - Campylobacter jejuni subsp. doylei 269.97
KEGG pathway cjd03070
Organism: Campylobacter jejuni subsp. doylei 269.97 (Prokaryotes > Bacteria > Campylobacterota > Campylobacter)
Projected from a reference pathway through KEGG orthologs, so not all of it need apply to this organism.
Class: Environmental Information Processing > Membrane transport

Genes
- JJD26997_0751: putative outer membrane component of efflux system [K12340]
- ctsD (JJD26997_1821): general secretory pathway protein D [K02453]
- ctsF (JJD26997_1816): general secretory pathway protein F [K02455]
- ctsE (JJD26997_1818): general secretory pathway protein E [K02454; EC 7.4.2.8]
- secD (JJD26997_0630): protein-export membrane protein SecD [K03072]
- secF (JJD26997_0631): protein-export membrane protein SecF [K03074]
- secE (JJD26997_1462): preprotein translocase, SecE subunit [K03073]
- secG (JJD26997_0233): preprotein translocase, SecG subunit [K03075]
- secY (JJD26997_2062): preprotein translocase, SecY subunit [K03076]
- yajC (JJD26997_0629): preprotein translocase, YajC subunit [K03210]
- JJD26997_0823: inner membrane protein, 60 kDa [K03217]
- secA (JJD26997_1165): preprotein translocase, SecA subunit [K03070; EC 7.4.2.8]
- ftsY (JJD26997_0522): signal recognition particle-docking protein FtsY [K03110]
- ffh (JJD26997_1297): signal recognition particle protein [K03106; EC 3.6.5.4]
- JJD26997_0553: twin-arginine translocation protein, TatA/E family [K03116]
- tatC (JJD26997_1091): Sec-independent protein translocase TatC [K03118]
